Organism: Saccharomyces cerevisiae S288C
Source: YMDB

Proteins
Probable 1-acyl-sn-glycerol-3-phosphate acyltransferase (SLC1, YDL052C, P33333); Glycerol-3-phosphate O-acyltransferase 1 (GPT1, YBL011W, P32784); Glycerol-3-phosphate O-acyltransferase 2 (GPT2, YKR067W, P36148); Lysophospholipid acyltransferase (ALE1, YOR175C, Q08548); CDP-diacylglycerol--glycerol-3-phosphate 3-phosphatidyltransferase (PGS1, YCL004W, P25578); Phosphatidate cytidylyltransferase (CDS1, YBR029C, P38221); Cardiolipin synthase (CRD1, YDL142C, Q07560); Lipase 5 (TGL5, YOR081C, Q12043); Lipase 4 (TGL4, YKR089C, P36165); Phosphatidylglycerophosphatase GEP4, mitochondrial (GEP4, YHR100C, P38812); Taz1p (N1NWI7); Cld1p (N1P9W4); Mitochondrial distribution and morphology protein 35 (MDM35, YKL053C-A, O60200); Mitochondrial distribution and morphology protein 10 (MDM10, YAL010C, P18409); Maintenance of mitochondrial morphology protein 1 (MMM1, YLL006W, P41800); Mitochondrial distribution and morphology protein 34 (MDM34, YGL219C, P53083); Phosphatidate cytidylyltransferase, mitochondrial (TAM41, YGR046W, P53230); Protein UPS1, mitochondrial (UPS1, YLR193C, Q05776); Lysophosphatidic acid:oleoyl-CoA acyltransferase 1 (LOA1, YPR139C, Q06508); Mitochondrial distribution and morphology protein 12 (MDM12, YOL009C, Q92328)

Metabolites
Coenzyme A; Glycerol 3-phosphate; Pyrophosphate; LPA(16:0/0:0); Cytidine triphosphate; Palmityl-CoA; Dihydroxyacetone phosphate; Cytidine monophosphate; NADPH; NADP; hexadec-2-enoyl-CoA; palmitoyl-CoA; hydron; water; phosphate; PA(16:0/16:1(9Z)); CL(12:0/15:1(11Z)/15:1(11Z)/26:1(9Z)); 1-MLCL(0:0/16:0/16:0/16:0); 2-MLCL(16:0/16:0/16:0/0:0); CDP-DG(12:0/15:1(11Z)); CDP-DG(15:1(11Z)/26:1(9Z)); PA(12:0/15:1(11Z)); PGP(16:0/16:0); PG(16:0/16:0); Glycerone phosphate

Reactions of these enzymes among the pathway's metabolites
1. PA(12:0/15:1(11Z)) + Hydrogen Ion + Cytidine triphosphate => Pyrophosphate + CDP-DG(12:0/15:1(11Z)); enzyme: Phosphatidate cytidylyltransferase (CDS1), Phosphatidate cytidylyltransferase, mitochondrial (TAM41)
2. CDP-DG(12:0/15:1(11Z)) + Glycerol 3-phosphate => PGP(16:0/16:0) + Hydrogen Ion + Cytidine monophosphate; enzyme: CDP-diacylglycerol--glycerol-3-phosphate 3-phosphatidyltransferase (PGS1)
3. PGP(16:0/16:0) + water => phosphate + PG(16:0/16:0); enzyme: Phosphatidylglycerophosphatase GEP4, mitochondrial (GEP4)
4. PG(16:0/16:0) + CDP-DG(15:1(11Z)/26:1(9Z)) => Cytidine monophosphate + Hydrogen Ion + CL(12:0/15:1(11Z)/15:1(11Z)/26:1(9Z)); enzyme: Cardiolipin synthase (CRD1)
5. CL(12:0/15:1(11Z)/15:1(11Z)/26:1(9Z)) => 1-MLCL(0:0/16:0/16:0/16:0); enzyme: Cld1p (N1P9W4)
6. 2-MLCL(16:0/16:0/16:0/0:0) => CL(12:0/15:1(11Z)/15:1(11Z)/26:1(9Z)); enzyme: Taz1p (N1NWI7)

Pathway: Cardiolipin Biosynthesis CL(12:0/15:1(11Z)/15:1(11Z)/26:1(9Z)) (PW006946)